pso_input (HerbertYao/algal-pcFBA): Porphyrin and chlorophyll metabolism
Organism: Chlamydomonas reinhardtii
4 reactions and 5 genes.

reaction | equation | compartment | EC | gene rule | PMID
HEMELm: heme c ligase (mitochondria) | Apocytochrome c [mitochondria] + Protoheme [mitochondria] + 4.2735 enzyme_HEMELm <=> Cytochrome c [mitochondria] + 4.2735 enzyme_HEMELm_rev | several | 4.4.1.17 | Cre12.g525700.t1.2 or Cre16.g690050.t1.2 | -
HEMEOSm: heme o synthase (mitochondria) | trans,trans-Farnesyl diphosphate [mitochondria] + H2O [mitochondria] + Protoheme [mitochondria] + 4.2735 enzyme_HEMEOSm => H+ [mitochondria] + Heme O [mitochondria] + Diphosphate [mitochondria] + 4.2735 enzyme_HEMEOSm_rev | several | 2.5.1.- | Cre12.g516350.t1.2 | -
HEMEASm: heme a synthase (mitochondria) | H2O [mitochondria] + Heme O [mitochondria] + 4.2735 enzyme_HEMEASm => 5 H+ [mitochondria] + Heme A [mitochondria] + 4.2735 enzyme_HEMEASm_rev | several | 1.3 | Cre02.g082700.t1.2 | -
HOXG: heme oxygenase | 3 H+ [cytosol] + 3 NADPH [cytosol] + 3 O2 [cytosol] + Protoheme [cytosol] + 4.2735 enzyme_HOXG => Biliverdin [cytosol] + Carbon monoxide [cytosol] + Fe2+ [cytosol] + 3 H2O [cytosol] + 3 NADP+ [cytosol] + 4.2735 enzyme_HOXG_rev | several | 1.14.99.3 | Cre11.g467753.t1.1 | -

Genes: Cre12.g525700.t1.2, Cre16.g690050.t1.2, Cre02.g082700.t1.2, Cre12.g516350.t1.2, Cre11.g467753.t1.1